lipid IVA biosynthesis (generic) in Stanieria cyanosphaera
Subsystem of Stanieria-Cyanosphaera (paromita98/RECONSTRUCTION-OF-GENOME-SCALE-METABOLIC-MODEL), a genome-scale metabolic model of Stanieria cyanosphaera. It holds 6 reactions and 2 genes.

reaction | equation | compartment | EC | gene rule | PMID
rxn06729_c0: (R)-3-Hydroxytetradecanoly-[acyl-carrier-protein]:UDP-N-acetyl-glucosamine 3-O-(3-hydroxytetradecanoyl)transferase | UDP-N-acetylglucosamine + HMA → UDP-3-O-(beta-hydroxymyristoyl)-N-acetylglucosamine + ACP | cytosol | 2.3.1.129 | NC_019748_1_4233233_4232466 | -
rxn03146_c0: UDP-3-O-[(3R)-3-hydroxymyristoyl]-N-acetylglucosamine amidohydrolase | H2O + UDP-3-O-(beta-hydroxymyristoyl)-N-acetylglucosamine ⇌ Acetate + UDP-3-O-(beta-hydroxymyristoyl)-D-glucosamine | cytosol | 3.5.1.108 | - | -
rxn06723_c0: (3R)-3-hydroxymyristoyl-[acyl-carrier protein]:UDP-3-O-[(3R)-3-hydroxymyristoyl]-alpha-D-glucosamine N-acetyltransferase | UDP-3-O-(beta-hydroxymyristoyl)-D-glucosamine + HMA → H+ + UDP-2,3-bis(3-hydroxytetradecanoyl)glucosamine + ACP | cytosol | 2.3.1.191 | - | -
rxn03130_c0: UDP-2,3-bis[(3R)-3-hydroxymyristoyl]-alpha-D-glucosamine 2,3-bis[(3R)-3-hydroxymyristoyl]-beta-D-glucosaminyl 1-phosphate phosphohydrolase | H2O + UDP-2,3-bis(3-hydroxytetradecanoyl)glucosamine → 2 H+ + UMP + Lipid X | cytosol | 3.6.1.54 | - | -
rxn03159_c0: UDP-2,3-bis(3-hydroxytetradecanoyl)glucosamine:2,3-bis-(3-hydroxytetradecanoyl)-alpha-D-glucosaminyl-1-phosphate 2,3-bis(3-hydroxytetradecanoyl)-glucosaminyltransferase | UDP-2,3-bis(3-hydroxytetradecanoyl)glucosamine + Lipid X ⇌ UDP + Lipid A disaccharide | cytosol | 2.4.1.182 | NC_019748_1_4232447_4231299 | -
rxn03181_c0: ATP:2,3,2',3'-tetrakis(3-hydroxytetradecanoyl)-D-glucosaminyl-beta-D-1,6-glucosaminyl-alpha-phosphate 4-O'-phosphotransferase | ATP + Lipid A disaccharide → H+ + ADP + Lipid IV(A) | cytosol | 2.7.1.130 | - | -

Genes: NC_019748_1_4232447_4231299, NC_019748_1_4233233_4232466